Streptomycin biosynthesis in Furfurilactobacillus siliginis
Subsystem of Lactobacillus siliginis strain DSM 22696 (Tjmoutinho/Lactobacillus), a genome-scale metabolic model of Furfurilactobacillus siliginis. It holds 4 reactions and 6 genes.
The model file names no subsystems; reactions are grouped by the subsystem or pathway that their identifiers have in BiGG, VMH, KEGG or MetaCyc, so a group may be only a fragment of its pathway.

- H2O + Inositol 3-phosphate → Phosphate + L-Inositol in the cytosol. 1D-myo-Inositol 3-phosphate phosphohydrolase (EC 3.1.3.25), encoded by 348151_._3_._peg_._1667 or 348151_._3_._peg_._415.
- ATP + Streptomycin ⇌ ADP + Streptomycin 6-phosphate in the cytosol. ATP:streptomycin 6-phosphotransferase (EC 2.7.1.72), encoded by 348151_._3_._peg_._1010 or 348151_._3_._peg_._1886.
- ATP + D-Glucose ⇌ ADP + H+ + D-glucose-6-phosphate in the cytosol. ATP:D-glucose 6-phosphotransferase (EC 2.7.1.1, 2.7.1.2), encoded by 348151_._3_._peg_._1235.
- NADP + dTDP-rhamnose ⇌ NADPH + H+ + dTDP-4-oxo-L-rhamnose in the cytosol. dTDP-6-deoxy-L-mannose:NADP+ 4-oxidoreductase (EC 1.1.1.133), encoded by 348151_._3_._peg_._832 or 348151_._3_._peg_._832.

Genes: 348151_._3_._peg_._1667, 348151_._3_._peg_._415, 348151_._3_._peg_._1010, 348151_._3_._peg_._1886, 348151_._3_._peg_._1235, 348151_._3_._peg_._832